L-leucine degradation IV (Stickland reaction) in an organism or community that the file does not name
Subsystem of P_copri_DSM18205 (cumbof/muODE), a genome-scale metabolic model of an organism or community that the file does not name. It holds 3 reactions and 1 gene.

- 2-Oxoglutarate + L-Leucine <-> L-Glutamate + 4MOP in the cytosol. L-Leucine:2-oxoglutarate aminotransferase (EC 2.6.1.42), encoded by NZ_GG662007_1_294.
- 2-Oxoglutarate + L-Valine <-> L-Glutamate + 3-Methyl-2-oxobutanoate in the cytosol. L-Valine:2-oxoglutarate aminotransferase (EC 2.6.1.42), encoded by NZ_GG662007_1_294.
- 2-Oxoglutarate + L-Isoleucine <-> L-Glutamate + 3MOP in the cytosol. L-Isoleucine:2-oxoglutarate aminotransferase (EC 2.6.1.42), encoded by NZ_GG662007_1_294.